One subsystem of iPAE1146 (sybirg/S12_gem), a genome-scale metabolic model of Pseudomonas aeruginosa PAO1: 13 reactions and 20 genes.

1. histidinol-phosphatase, EC 3.1.3.15
   H2O + L-histidinol-phosphate -> H+ + Phosphate + L-Histidinol  (cytoplasm)
   Genes: PA0006 or PA1616

2. histidinol dehydrogenase, EC 1.1.1.23
   2 NAD + H2O + L-Histidinol <-> 2 NADH + 3 H+ + L-Histidine  (cytoplasm)
   Genes: hisD

3. histidinol-phosphate transaminase, EC 2.6.1.9
   2-Oxoglutarate + L-histidinol-phosphate <-> L-Glutamate + imidazole acetol-phosphate  (cytoplasm)
   Genes: hisC1 or hisC2 or PA2531

4. ATP phosphoribosyltransferase, EC 2.4.2.17
   ATP + PRPP -> PPi + Phosphoribosyl-ATP  (cytoplasm)
   Genes: hisG

5. phosphoribosyl-ATP pyrophosphatase, EC 3.6.1.31
   H2O + Phosphoribosyl-ATP -> PPi + Phosphoribosyl-AMP  (cytoplasm)
   Genes: hisE

6. phosphoribosyl-AMP cyclohydrolase, EC 3.5.4.19
   H2O + Phosphoribosyl-AMP <-> phosphoribosylformiminoaicar-phosphate  (cytoplasm)
   Genes: hisI

7. 1-(5-phosphoribosyl)-5-[(5-phosphoribosylamino)methylideneamino)imidazole-4-carboxamide isomerase (irreversible), EC 5.3.1.16
   phosphoribosylformiminoaicar-phosphate <-> phosphoribulosylformimino-AICAR-phosphate  (cytoplasm)
   Genes: hisA

8. Imidazole-glycerol-3-phosphate synthase, EC 2.4.2.-, 4.1.3.-, 4.3.2.10
   L-Glutamine + phosphoribulosylformimino-AICAR-phosphate -> H+ + L-Glutamate + AICAR + D-erythro-imidazol-glycerol-phosphate  (cytoplasm)
   Genes: (hisH2 and hisF2) or (hisH1 and hisF1)

9. imidazoleglycerol-phosphate dehydratase, EC 4.2.1.19
   D-erythro-imidazol-glycerol-phosphate -> H2O + imidazole acetol-phosphate  (cytoplasm)
   Genes: hisB

10. imidazolonepropionase, EC 3.5.2.7
   H2O + 4-Imidazolone-5-propanoate -> N-Formimino-L-glutamate  (cytoplasm)
   Genes: hutI

11. formimidoylglutamase, EC 3.5.3.8
   H2O + N-Formimino-L-glutamate -> L-Glutamate + Formamide  (cytoplasm)
   Genes: PA3175 or hutG

12. formimidoylglutamate deiminase, EC 3.5.3.13
   H2O + N-Formimino-L-glutamate <-> NH3 + N-Formyl-L-glutamate  (cytoplasm)
   Genes: PA5106

13. urocanase, EC 4.2.1.49
   4-Imidazolone-5-propanoate <-> H2O + Urocanate  (cytoplasm)
   Genes: hutU

Genes: hisD, PA0006, PA1616, hisH2, hisF2, hisH1, hisF1, PA3175, hutG, hisC1, hisC2, PA2531, hisG, hisI, hisE, hutI, hutU, PA5106, hisA, hisB

Subsystem: Histidine metabolism